One subsystem of KBase model GCF_000208385.1, a genome-scale metabolic model of Parasphaerochaeta coccoides DSM 17374: 3 reactions and 1 gene.
The model file names no subsystems; reactions are grouped by the subsystem or pathway that their identifiers have in BiGG, VMH, KEGG or MetaCyc, so a group may be only a fragment of its pathway.

1. L-Isoleucine:2-oxoglutarate aminotransferase, EC 2.6.1.42
   2-Oxoglutarate + L-Isoleucine <-> L-Glutamate + 3MOP  (cytosol)
   Genes: SPICO_RS08250
   KEGG R02199

2. L-Valine:2-oxoglutarate aminotransferase, EC 2.6.1.42, 2.6.1.6
   2-Oxoglutarate + L-Valine <-> L-Glutamate + 3-Methyl-2-oxobutanoate  (cytosol)
   Genes: SPICO_RS08250
   KEGG R01214

3. L-Leucine:2-oxoglutarate aminotransferase, EC 2.6.1.42, 2.6.1.6, 2.6.1.67
   2-Oxoglutarate + L-Leucine <-> L-Glutamate + 4MOP  (cytosol)
   Genes: SPICO_RS08250
   KEGG R01090

Subsystem: Valine, leucine and isoleucine degradation